One subsystem of SRR9220730.asm1 (Gibbons-Lab/2021_microbiome_course_data), a genome-scale metabolic model of an organism or community that the file does not name: 17 reactions and 14 genes.
The model file names no subsystems; reactions are grouped by the subsystem or pathway that their identifiers have in BiGG, VMH, KEGG or MetaCyc, so a group may be only a fragment of its pathway.

- Allantoate + H2O <-> (-)-Ureidoglycolate + Urea in the cytosol. Allantoate amidinohydrolase  reversible (EC 3.5.3.4), no gene assigned.
- ATP + Alpha-D-Ribose 5-phosphate <-> AMP + H+ + 5-Phospho-alpha-D-ribose 1-diphosphate in the cytosol. Phosphoribosylpyrophosphate synthetase (EC 2.7.6.1), encoded by k141_25_3 or k141_61_30.
- ATP + 5-Phospho-alpha-D-ribose 1-diphosphate -> Diphosphate + 1-(5-Phosphoribosyl)-ATP in the cytosol. ATP phosphoribosyltransferase (EC 2.4.2.17), encoded by k141_54_10.
- H2O + 1-(5-Phosphoribosyl)-ATP -> H+ + Diphosphate + 1-(5-Phosphoribosyl)-AMP in the cytosol. Phosphoribosyl-ATP pyrophosphatase (EC 3.6.1.31), encoded by k141_48_4 or k141_54_9 or k141_7_16.
- H2O + 1-(5-Phosphoribosyl)-AMP -> 1-(5-Phosphoribosyl)-5-[(5-phosphoribosylamino)methylideneamino]imidazole-4-carboxamide in the cytosol. Phosphoribosyl-AMP cyclohydrolase (EC 3.5.4.19), encoded by k141_48_4 or k141_7_16.
- 1-(5-Phosphoribosyl)-5-[(5-phosphoribosylamino)methylideneamino]imidazole-4-carboxamide <-> 5-[(5-phospho-1-deoxyribulos-1-ylamino)methylideneamino]-1-(5-phosphoribosyl)imidazole-4-carboxamide in the cytosol. 1-(5-phosphoribosyl)-5-[(5-phosphoribosylamino)methylideneamino)imidazole-4-carboxamide isomerase (EC 5.3.1.16), encoded by k141_48_9 or k141_7_17.
- L-Glutamine + 5-[(5-phospho-1-deoxyribulos-1-ylamino)methylideneamino]-1-(5-phosphoribosyl)imidazole-4-carboxamide -> 5-Amino-1-(5-Phospho-D-ribosyl)imidazole-4-carboxamide + D-erythro-1-(Imidazol-4-yl)glycerol 3-phosphate + L-Glutamate + H+ in the cytosol. Imidazole-glycerol-3-phosphate synthase (EC 2.4.2.-, 4.1.3.-), encoded by k141_7_17 or (k141_48_8 and k141_7_17).
- D-erythro-1-(Imidazol-4-yl)glycerol 3-phosphate -> H2O + 3-(Imidazol-4-yl)-2-oxopropyl phosphate in the cytosol. Imidazoleglycerol-phosphate dehydratase (EC 4.2.1.19), encoded by k141_48_6.
- L-Glutamate + 3-(Imidazol-4-yl)-2-oxopropyl phosphate -> 2-Oxoglutarate + L-Histidinol phosphate in the cytosol. Histidinol-phosphate transaminase (EC 2.6.1.9), encoded by k141_48_5 or k141_48_8 or k141_58_150.
- H2O + L-Histidinol phosphate -> L-Histidinol + Phosphate in the cytosol. Histidinol-phosphatase (EC 3.1.3.15), encoded by k141_48_6.
- H2O + L-Histidinol + 2 NAD+ -> 3 H+ + L-Histidine + 2 NADH in the cytosol. Histidinol dehydrogenase, cytosol (EC 1.1.1.23), encoded by k141_48_4.
- L-Histidine -> Ammonium + Urocanate in the cytosol. Histidase r (EC 4.3.1.3), encoded by k141_28_10.
- H2O + Urocanate -> 4-Imidazolone-5-propanoate in the cytosol. Urocanase (EC 4.2.1.49), no gene assigned.
- 4-Imidazolone-5-propanoate + H2O -> N-Formimidoyl-L-glutamate in the cytosol. Imidazolonepropionase (EC 3.5.2.7), encoded by k141_65_49.
- H2O + L-Histidinol + 2 NAD+ -> 3 H+ + L-Histidine + 2 NADH in the cytosol. Histidinol dehydrogenase (EC 1.1.1.23), encoded by k141_48_4.
- L-Histidinol + NAD+ <-> H+ + L-histidinal + NADH in the cytosol. Histidinol dehydrogenase step (Histidinal forming), encoded by k141_48_4.
- H2O + L-histidinal + NAD+ -> 2 H+ + L-Histidine + NADH in the cytosol. Histidinol dehydrogenase (histidine forming), encoded by k141_48_4.

Subsystem: Histidine metabolism